Plant polysaccharide degradation in Escherichia coli E1520
Subsystem of AGORA2 Escherichia coli E1520, a genome-scale metabolic model of Escherichia coli E1520, version 2.01. It holds 8 reactions and 7 genes.

1. UDP-apiose:apigenin 7-O-beta-D-glucoside 2-O-beta-D-apiofuranosyltransferase
   Apigenin 7-O-beta-D-glucoside + UDP-apiose ⇌ Apigenin 7-O-[beta-D-apiosyl-(1->2)-beta-D-glucoside] + H+ + UDP  (cytosol)
   Genes: ERCG_RS21610

2. arabinotriose arabinosidase, periplasmatic
   Arabinotriose + 2 H2O → 3 L-arabinose  (periplasm)

3. ATP:L-arabinose 1-phosphotransferase
   L-arabinose + ATP ⇌ ADP + beta-L-Arabinose 1-phosphate  (cytosol)
   Genes: WP_000144073.1 or ERCG_RS02090

4. a-galactosidase (melibiose), EC 3.2.1.22
   H2O + Melibiose → D-Galactose + D-glucose  (cytosol)
   Genes: ERCG_RS06875

5. a-galactosidase (stachyose), EC 3.2.1.22
   H2O + Stachyose ⇌ D-Galactose + Raffinose  (cytosol)
   Genes: ERCG_RS06875

6. Raffinose galactohydrolase, EC 3.2.1.22
   H2O + Raffinose → D-Galactose + Sucrose  (cytosol)
   Genes: ERCG_RS06875

7. sucrose hydrolyzing enzyme, EC 3.2.1.26
   H2O + Sucrose → D-Fructose + D-glucose  (cytosol)
   Genes: ERCG_RS20055 or WP_000649008.1

8. Vicianin hydrolase
   Benzaldehyde cyanohydrin + Vicianose ⇌ H2O + (R)-Vicianin  (cytosol)
   Genes: ERCG_RS04260